Cardiolipin Biosynthesis CL(14:0/15:1(11Z)/15:1(11Z)/28:1(11Z)) (PW008800)

Organism: Saccharomyces cerevisiae S288C
Source: YMDB

Reactions of these enzymes among the pathway's metabolites:
1. PA(14:0/15:1(11Z)) + Hydrogen Ion + Cytidine triphosphate => Pyrophosphate + CDP-DG(14:0/15:1(11Z)); enzyme: Phosphatidate cytidylyltransferase (CDS1), Phosphatidate cytidylyltransferase, mitochondrial (TAM41)
2. CDP-DG(14:0/15:1(11Z)) + Glycerol 3-phosphate => PGP(16:0/16:0) + Hydrogen Ion + Cytidine monophosphate; enzyme: CDP-diacylglycerol--glycerol-3-phosphate 3-phosphatidyltransferase (PGS1)
3. PGP(16:0/16:0) + water => phosphate + PG(16:0/16:0); enzyme: Phosphatidylglycerophosphatase GEP4, mitochondrial (GEP4)
4. PG(16:0/16:0) + CDP-DG(15:1(11Z)/28:1(11Z)) => Cytidine monophosphate + Hydrogen Ion + CL(14:0/15:1(11Z)/15:1(11Z)/28:1(11Z)); enzyme: Cardiolipin synthase (CRD1)
5. CL(14:0/15:1(11Z)/15:1(11Z)/28:1(11Z)) => 1-MLCL(0:0/16:0/16:0/16:0); enzyme: Cld1p (N1P9W4)
6. 2-MLCL(16:0/16:0/16:0/0:0) => CL(14:0/15:1(11Z)/15:1(11Z)/28:1(11Z)); enzyme: Taz1p (N1NWI7)

Proteins:
Probable 1-acyl-sn-glycerol-3-phosphate acyltransferase (SLC1, YDL052C, P33333); Glycerol-3-phosphate O-acyltransferase 1 (GPT1, YBL011W, P32784); Glycerol-3-phosphate O-acyltransferase 2 (GPT2, YKR067W, P36148); Lysophospholipid acyltransferase (ALE1, YOR175C, Q08548); CDP-diacylglycerol--glycerol-3-phosphate 3-phosphatidyltransferase (PGS1, YCL004W, P25578); Phosphatidate cytidylyltransferase (CDS1, YBR029C, P38221); Cardiolipin synthase (CRD1, YDL142C, Q07560); Lipase 5 (TGL5, YOR081C, Q12043); Lipase 4 (TGL4, YKR089C, P36165); Phosphatidylglycerophosphatase GEP4, mitochondrial (GEP4, YHR100C, P38812); Taz1p (N1NWI7); Cld1p (N1P9W4); Mitochondrial distribution and morphology protein 35 (MDM35, YKL053C-A, O60200); Mitochondrial distribution and morphology protein 10 (MDM10, YAL010C, P18409); Maintenance of mitochondrial morphology protein 1 (MMM1, YLL006W, P41800); Mitochondrial distribution and morphology protein 34 (MDM34, YGL219C, P53083); Phosphatidate cytidylyltransferase, mitochondrial (TAM41, YGR046W, P53230); Protein UPS1, mitochondrial (UPS1, YLR193C, Q05776); Lysophosphatidic acid:oleoyl-CoA acyltransferase 1 (LOA1, YPR139C, Q06508); Mitochondrial distribution and morphology protein 12 (MDM12, YOL009C, Q92328)

Metabolites:
Coenzyme A; Glycerol 3-phosphate; Pyrophosphate; LPA(16:0/0:0); Cytidine triphosphate; Palmityl-CoA; Dihydroxyacetone phosphate; Cytidine monophosphate; NADPH; NADP; hexadec-2-enoyl-CoA; palmitoyl-CoA; hydron; water; phosphate; PA(16:0/16:1(9Z)); CL(14:0/15:1(11Z)/15:1(11Z)/28:1(11Z)); 1-MLCL(0:0/16:0/16:0/16:0); 2-MLCL(16:0/16:0/16:0/0:0); CDP-DG(14:0/15:1(11Z)); CDP-DG(15:1(11Z)/28:1(11Z)); PA(14:0/15:1(11Z)); PGP(16:0/16:0); PG(16:0/16:0); Glycerone phosphate